2-Oxocarboxylic acid metabolism - Heyndrickxia sporothermodurans
KEGG pathway hspo01210
Organism: Heyndrickxia sporothermodurans (Prokaryotes > Bacteria > Bacilli > Heyndrickxia)
The steps and any description are KEGG's general ones. This genome's genes are matched to them by orthology.
Only part of this genome's gene assignments is listed here.
Class: Pathway map

2-Oxocarboxylic acids, also called 2-oxo acids and alpha-keto acids, are the most elementary set of metabolites that includes pyruvate (2-oxopropanoate), 2-oxobutanoate, oxaloacetate (2-oxosuccinate) and 2-oxoglutarate. This diagram illustrates the architecture of chain extension and modification reaction modules for 2-oxocarboxylic acids. The chain extension module RM001 is a tricarboxylic pathway where acetyl-CoA derived carbon is used to extend the chain length by one. The chain modification modules RM002 (including RM032) and RM033, together with a reductive amination step (RC00006 or RC00036), generate basic and branched-chain amino acids, respectively. The modification module RM030 is used in the biosynthesis of glucosinolates, a class of plant secondary metabolites, for conversion to oxime followed by addition of thio-glucose moiety. Furthermore, the chain extension from 2-oxoadipate to 2-oxosuberate is followed by coenzyme B biosynthesis in methonogenic archaea.

Valine/isoleucine biosynthesis, pyruvate => valine / 2-oxobutanoate => isoleucine (module M00019, complete in this genome):
1. Pyruvate => (S)-2-Acetolactate. (S)-2-Acetolactate + CO2 <=> 2 Pyruvate (R00226, EC 2.2.1.6). Catalysed by acetolactate synthase I/III small subunit: ilvN (JGZ69_01865).
2. (S)-2-Acetolactate <=> 3-Hydroxy-3-methyl-2-oxobutanoic acid (R05071, EC 1.1.1.86). Catalysed by ketol-acid reductoisomerase: ilvC (JGZ69_01860).
3. 3-Hydroxy-3-methyl-2-oxobutanoic acid => (R)-2,3-Dihydroxy-3-methylbutanoate. (R)-2,3-Dihydroxy-3-methylbutanoate + NADP+ <=> 3-Hydroxy-3-methyl-2-oxobutanoic acid + NADPH + H+ (R04440, EC 1.1.1.86). Catalysed by ketol-acid reductoisomerase: ilvC.
- Alternative to steps 2-3: (S)-2-Acetolactate => (R)-2,3-Dihydroxy-3-methylbutanoate. (R)-2,3-Dihydroxy-3-methylbutanoate + NADP+ <=> (S)-2-Acetolactate + NADPH + H+ (R04439, EC 1.1.1.86). Catalysed by ketol-acid reductoisomerase: ilvC.
4. (R)-2,3-Dihydroxy-3-methylbutanoate => 3-Methyl-2-oxobutanoic acid. (R)-2,3-Dihydroxy-3-methylbutanoate <=> 3-Methyl-2-oxobutanoic acid + H2O (R04441, EC 4.2.1.9). Catalysed by dihydroxy-acid dehydratase: ilvD (JGZ69_01875).
5. 3-Methyl-2-oxobutanoic acid <=> L-Valine. L-Valine + 2-Oxoglutarate <=> 3-Methyl-2-oxobutanoic acid + L-Glutamate (R01214, EC 2.6.1.42). Catalysed by branched-chain amino acid aminotransferase: ilvE (JGZ69_01880).
6. New starting compound: 2-Oxobutanoate => (S)-2-Aceto-2-hydroxybutanoate. Pyruvate + 2-Oxobutanoate <=> (S)-2-Aceto-2-hydroxybutanoate + CO2 (R08648, EC 2.2.1.6). Catalysed by acetolactate synthase I/III small subunit: ilvN.
7. (S)-2-Aceto-2-hydroxybutanoate <=> (R)-3-Hydroxy-3-methyl-2-oxopentanoate (R05069, EC 1.1.1.86). Catalysed by ketol-acid reductoisomerase: ilvC.
8. (R)-3-Hydroxy-3-methyl-2-oxopentanoate => (R)-2,3-Dihydroxy-3-methylpentanoate. (R)-2,3-Dihydroxy-3-methylpentanoate + NADP+ <=> (R)-3-Hydroxy-3-methyl-2-oxopentanoate + NADPH + H+ (R05068, EC 1.1.1.86). Catalysed by ketol-acid reductoisomerase: ilvC.
9. (R)-2,3-Dihydroxy-3-methylpentanoate => (S)-3-Methyl-2-oxopentanoic acid. (R)-2,3-Dihydroxy-3-methylpentanoate <=> (S)-3-Methyl-2-oxopentanoic acid + H2O (R05070, EC 4.2.1.9). Catalysed by dihydroxy-acid dehydratase: ilvD.
10. (S)-3-Methyl-2-oxopentanoic acid <=> L-Isoleucine. L-Isoleucine + 2-Oxoglutarate <=> (S)-3-Methyl-2-oxopentanoic acid + L-Glutamate (R02199, EC 2.6.1.42). Catalysed by branched-chain amino acid aminotransferase: ilvE.

Citrate cycle, first carbon oxidation, oxaloacetate => 2-oxoglutarate (module M00010, complete in this genome):
1. Oxaloacetate + Acetyl-CoA => Citrate. Reaction R00351.
2. Citrate => Isocitrate. Citrate <=> cis-Aconitate + H2O (R01325, EC 4.2.1.3). Catalysed by aconitate hydratase A / 2-methylisocitrate dehydratase: acnA (JGZ69_18550). Then: Isocitrate <=> cis-Aconitate + H2O (R01900, EC 4.2.1.3). Catalysed by aconitate hydratase A / 2-methylisocitrate dehydratase: acnA. Alternatively: Citrate <=> Isocitrate (R01324, EC 4.2.1.3). Catalysed by aconitate hydratase A / 2-methylisocitrate dehydratase: acnA.
3. Isocitrate => 2-Oxoglutarate. Isocitrate + NADP+ <=> Oxalosuccinate + NADPH + H+ (R01899, EC 1.1.1.42). Catalysed by isocitrate dehydrogenase: icd (JGZ69_14920). Then: Oxalosuccinate <=> 2-Oxoglutarate + CO2 (R00268, EC 1.1.1.42). Catalysed by isocitrate dehydrogenase: icd. Alternatively: Isocitrate + NADP+ <=> 2-Oxoglutarate + CO2 + NADPH + H+ (R00267, EC 1.1.1.42). Catalysed by isocitrate dehydrogenase: icd.

Ornithine biosynthesis, glutamate => ornithine (module M00028, complete in this genome):
1. L-Glutamate => N-Acetyl-L-glutamate. Acetyl-CoA + L-Glutamate <=> CoA + N-Acetyl-L-glutamate (R00259, EC 2.3.1.1). Catalysed by glutamate N-acetyltransferase / amino-acid N-acetyltransferase: argJ (JGZ69_20195).
2. N-Acetyl-L-glutamate => N-Acetyl-L-glutamate 5-phosphate. ATP + N-Acetyl-L-glutamate <=> ADP + N-Acetyl-L-glutamate 5-phosphate (R02649, EC 2.7.2.8). Catalysed by acetylglutamate kinase: argB (JGZ69_20190).
3. N-Acetyl-L-glutamate 5-phosphate => N-Acetyl-L-glutamate 5-semialdehyde. Reaction R03443.
4. N-Acetyl-L-glutamate 5-semialdehyde => N-Acetylornithine. Reaction R02283.
5. N-Acetylornithine => L-Ornithine. N-Acetylornithine + L-Glutamate <=> L-Ornithine + N-Acetyl-L-glutamate (R02282, EC 2.3.1.35). Catalysed by glutamate N-acetyltransferase / amino-acid N-acetyltransferase: argJ.

Leucine biosynthesis, 2-oxoisovalerate => 2-oxoisocaproate (module M00432, complete in this genome):
1. 3-Methyl-2-oxobutanoic acid + Acetyl-CoA => alpha-Isopropylmalate. Reaction R01213.
2. alpha-Isopropylmalate => (2R,3S)-3-Isopropylmalate. alpha-Isopropylmalate <=> 2-Isopropylmaleate + H2O (R03968, EC 4.2.1.33). Catalysed by 3-isopropylmalate/(R)-2-methylmalate dehydratase large subunit: leuC (JGZ69_01845); 3-isopropylmalate/(R)-2-methylmalate dehydratase small subunit: leuD (JGZ69_01840). Then: (2R,3S)-3-Isopropylmalate <=> 2-Isopropylmaleate + H2O (R04001, EC 4.2.1.33). Catalysed by 3-isopropylmalate/(R)-2-methylmalate dehydratase large subunit: leuC; 3-isopropylmalate/(R)-2-methylmalate dehydratase small subunit: leuD.
3. (2R,3S)-3-Isopropylmalate => 4-Methyl-2-oxopentanoate. Reaction R04426 then R01652.

Further reactions:
- (R)-2-Methylmalate => 2-Methylmaleate. (R)-2-Methylmalate <=> 2-Methylmaleate + H2O (R03896, EC 4.2.1.35). Catalysed by 3-isopropylmalate/(R)-2-methylmalate dehydratase large subunit: leuC; 3-isopropylmalate/(R)-2-methylmalate dehydratase small subunit: leuD.
- 2-Methylmaleate => D-erythro-3-Methylmalate. 2-Methylmaleate + H2O <=> D-erythro-3-Methylmalate (R03898, EC 4.2.1.35). Catalysed by 3-isopropylmalate/(R)-2-methylmalate dehydratase large subunit: leuC; 3-isopropylmalate/(R)-2-methylmalate dehydratase small subunit: leuD.
- 4-Phospho-L-aspartate => L-Aspartate 4-semialdehyde. L-Aspartate 4-semialdehyde + Orthophosphate + NADP+ <=> 4-Phospho-L-aspartate + NADPH + H+ (R02291, EC 1.2.1.11). Catalysed by aspartate-semialdehyde dehydrogenase: asd (JGZ69_20860).
- 2-Oxoglutarate => Succinyl-CoA. 2-Oxoglutarate + CoA + NAD+ <=> Succinyl-CoA + CO2 + NADH + H+ (R08549, EC 1.2.1.105). Catalysed by 2-oxoglutarate dehydrogenase E2 component (dihydrolipoamide succinyltransferase): odhB (JGZ69_17905).
- 2-Oxoadipate => Glutaryl-CoA. 2-Oxoadipate + CoA + NAD+ <=> Glutaryl-CoA + CO2 + NADH + H+ (R01933, EC 1.2.1.-). Catalysed by 2-oxoglutarate dehydrogenase E2 component (dihydrolipoamide succinyltransferase): odhB.
- Pyruvate => Acetyl-CoA. Pyruvate + CoA + NAD+ <=> Acetyl-CoA + CO2 + NADH + H+ (R00209, EC 1.2.1.104). Catalysed by pyruvate dehydrogenase E1 component subunit alpha: pdhA (JGZ69_22140); pyruvate dehydrogenase E2 component (dihydrolipoyllysine-residue acetyltransferase): JGZ69_00635.
- 2-Oxobutanoate <=> (S)-2-Aminobutanoate. (S)-2-Aminobutanoate + 2-Oxoglutarate <=> 2-Oxobutanoate + L-Glutamate (R10991, EC 2.6.1.42). Catalysed by branched-chain amino acid aminotransferase: ilvE.
- alpha-Isopropylmalate => (2R,3S)-3-Isopropylmalate. (2R,3S)-3-Isopropylmalate <=> alpha-Isopropylmalate (R10170, EC 4.2.1.33). Catalysed by 3-isopropylmalate/(R)-2-methylmalate dehydratase large subunit: leuC; 3-isopropylmalate/(R)-2-methylmalate dehydratase small subunit: leuD.
- 4-Methyl-2-oxopentanoate <=> L-Leucine. L-Leucine + 2-Oxoglutarate <=> 4-Methyl-2-oxopentanoate + L-Glutamate (R01090, EC 2.6.1.42). Catalysed by branched-chain amino acid aminotransferase: ilvE.
- 2-(2'-Methylthio)ethylmalic acid <=> 3-(2'-Methylthio)ethylmalic acid (R08620, EC 4.2.1.170). Catalysed by 3-isopropylmalate/(R)-2-methylmalate dehydratase large subunit: leuC.
- Links 2-Oxo-5-methylthiopentanoic acid and Homomethionine. 2-Oxo-5-methylthiopentanoic acid + L-Amino acid <=> Homomethionine + 2-Oxo acid (R08622, EC 2.6.1.-). Catalysed by branched-chain amino acid aminotransferase: ilvE.
- 2-(3'-Methylthio)propylmalic acid <=> 3-(3'-Methylthio)propylmalic acid (R08624, EC 4.2.1.170). Catalysed by 3-isopropylmalate/(R)-2-methylmalate dehydratase large subunit: leuC.
- Links 2-Oxo-6-methylthiohexanoic acid and Dihomomethionine. 2-Oxo-6-methylthiohexanoic acid + L-Amino acid <=> Dihomomethionine + 2-Oxo acid (R08626, EC 2.6.1.-). Catalysed by branched-chain amino acid aminotransferase: ilvE.
- 2-(4'-Methylthio)butylmalic acid <=> 3-(4'-Methylthio)butylmalic acid (R08628, EC 4.2.1.170). Catalysed by 3-isopropylmalate/(R)-2-methylmalate dehydratase large subunit: leuC.
- 2-(5'-Methylthio)pentylmalic acid <=> 3-(5'-Methylthio)pentylmalic acid (R08634, EC 4.2.1.170). Catalysed by 3-isopropylmalate/(R)-2-methylmalate dehydratase large subunit: leuC.
- 2-(6'-Methylthio)hexylmalic acid <=> 3-(6'-Methylthio)hexylmalic acid (R08641, EC 4.2.1.170). Catalysed by 3-isopropylmalate/(R)-2-methylmalate dehydratase large subunit: leuC.
- 2-(7'-Methylthio)heptylmalic acid <=> 3-(7'-Methylthio)heptylmalic acid (R08645, EC 4.2.1.170). Catalysed by 3-isopropylmalate/(R)-2-methylmalate dehydratase large subunit: leuC.

Modules complete in this genome:
- Valine/isoleucine biosynthesis, pyruvate => valine / 2-oxobutanoate => isoleucine (M00019)
- Ornithine biosynthesis, glutamate => ornithine (M00028)
- Citrate cycle, first carbon oxidation, oxaloacetate => 2-oxoglutarate (M00010)
- Citrate cycle, second carbon oxidation, 2-oxoglutarate => oxaloacetate (M00011)
- Leucine biosynthesis, 2-oxoisovalerate => 2-oxoisocaproate (M00432)
